Arginine and proline metabolism in Lacticaseibacillus rhamnosus GG
Subsystem of Lactobacillus rhamnosus GG (Tjmoutinho/Lactobacillus), a genome-scale metabolic model of Lacticaseibacillus rhamnosus GG. It holds 12 reactions and 10 genes.
The model file names no subsystems; reactions are grouped by the subsystem or pathway that their identifiers have in BiGG, VMH, KEGG or MetaCyc, so a group may be only a fragment of its pathway.

1. ATP:L-glutamate 5-phosphotransferase (rxn00179_c), EC 2.7.2.11
   ATP + L-Glutamate <-> ADP + L-Glutamyl 5-phosphate  (cytosol)
   Genes: 568703_._9_._peg_._2248

2. L-glutamate-5-semialdehyde:NADP+ 5-oxidoreductase (phosphorylating) (rxn02373_c), EC 1.2.1.41
   NADPH + H+ + L-Glutamyl 5-phosphate -> NADP + Phosphate + L-Glutamate5-semialdehyde  (cytosol)
   Genes: 568703_._9_._peg_._2247

3. L-glutamate 5-semialdehyde dehydratase (spontaneous) (rxn02374_c)
   L-Glutamate5-semialdehyde -> H2O + H+ + 1-Pyrroline-5-carboxylate  (cytosol)

4. L-Proline:NADP+ 5-oxidoreductase (rxn00931_c), EC 1.5.1.2
   NADP + L-Proline <-> NADPH + 2 H+ + 1-Pyrroline-5-carboxylate  (cytosol)
   Genes: 568703_._9_._peg_._1763

5. L-Proline:NAD+ 5-oxidoreductase (rxn00929_c), EC 1.5.1.2
   NAD + L-Proline <-> NADH + 2 H+ + 1-Pyrroline-5-carboxylate  (cytosol)
   Genes: 568703_._9_._peg_._1763

6. L-Ornithine:2-oxo-acid aminotransferase (rxn00467_c), EC 2.6.1.13
   L-Glutamate + L-Glutamate5-semialdehyde -> 2-Oxoglutarate + Ornithine  (cytosol)

7. L-ornithine carboxy-lyase (putrescine-forming) (rxn00470_c), EC 4.1.1.17
   Ornithine + H+ -> CO2 + Putrescine  (cytosol)
   Genes: 568703_._9_._peg_._1603 or 568703_._9_._peg_._107

8. L-Arginine:4-aminobutanoate amidinotransferase (rxn01461_c), EC 2.1.4.1
   L-Arginine + GABA <-> Ornithine + 4-Guanidinobutanoate  (cytosol)
   Genes: 568703_._9_._peg_._2576 or 568703_._9_._peg_._381 or 568703_._9_._peg_._400

9. gamma-glutamyl-gamma aminobutyric acid dehydrogenase (rxn05127_c), EC 1.2.1.-
   H2O + NADP + gamma-glutamyl-gamma-butyraldehyde -> NADPH + 2 H+ + gamma-Glutamyl-GABA  (cytosol)
   Genes: 568703_._9_._peg_._110

10. 4-Guanidinobutanamide amidohydrolase (rxn02275_c), EC 3.5.1.4
   H2O + 4-Guanidinobutanamide -> NH3 + 4-Guanidinobutanoate  (cytosol)
   Genes: 568703_._9_._peg_._2776

11. 4-aminobutanal:NAD+ 1-oxidoreductase (rxn01851_c), EC 1.2.1.-, 1.2.1.19, 1.2.1.3
   H2O + NAD + 4-Aminobutanal -> NADH + 2 H+ + GABA  (cytosol)
   Genes: 568703_._9_._peg_._110

12. rxn05126 (rxn05126_c), EC 1.2.1.-
   H2O + NAD + gamma-glutamyl-gamma-butyraldehyde -> NADH + 2 H+ + gamma-Glutamyl-GABA  (cytosol)
   Genes: 568703_._9_._peg_._110

Genes: 568703_._9_._peg_._2248, 568703_._9_._peg_._1603, 568703_._9_._peg_._107, 568703_._9_._peg_._110, 568703_._9_._peg_._2776, 568703_._9_._peg_._1763, 568703_._9_._peg_._2576, 568703_._9_._peg_._381, 568703_._9_._peg_._400, 568703_._9_._peg_._2247